A KEGG organism pathway
Organism: Afipia carboxidovorans OM5 (Mississippi) (Prokaryotes > Bacteria > Alphaproteobacteria > Afipia)
Projected from a reference pathway through KEGG orthologs, so not all of it need apply to this organism.

## Reaction sequence 1
1) Pantothenate => D-4'-Phosphopantothenate. ATP + Pantothenate <=> ADP + D-4'-Phosphopantothenate (R03018, EC 2.7.1.33). Catalysed by type I pantothenate kinase: coaA (OCAR_4401).
2) D-4'-Phosphopantothenate => (R)-4'-Phosphopantothenoyl-L-cysteine. CTP + D-4'-Phosphopantothenate + L-Cysteine <=> CMP + Diphosphate + (R)-4'-Phosphopantothenoyl-L-cysteine (R04231, EC 6.3.2.5). Catalysed by phosphopantothenoylcysteine decarboxylase / phosphopantothenate---cysteine ligase: coaBC (OCAR_4489).
3) (R)-4'-Phosphopantothenoyl-L-cysteine => Pantetheine 4'-phosphate. (R)-4'-Phosphopantothenoyl-L-cysteine <=> Pantetheine 4'-phosphate + CO2 (R03269, EC 4.1.1.36). Catalysed by phosphopantothenoylcysteine decarboxylase / phosphopantothenate---cysteine ligase: coaBC.
4) Pantetheine 4'-phosphate <=> Dephospho-CoA. ATP + Pantetheine 4'-phosphate <=> Diphosphate + Dephospho-CoA (R03035, EC 2.7.7.3). Catalysed by pantetheine-phosphate adenylyltransferase: coaD (OCAR_6231).
5) Dephospho-CoA => CoA. ATP + Dephospho-CoA <=> ADP + CoA (R00130, EC 2.7.1.24). Catalysed by dephospho-CoA kinase: coaE (OCAR_4387).

## Reaction sequence 2 (genes listed for only part of it)
1) L-Valine <=> 3-Methyl-2-oxobutanoic acid. L-Valine + 2-Oxoglutarate <=> 3-Methyl-2-oxobutanoic acid + L-Glutamate (R01214, EC 2.6.1.42). Catalysed by branched-chain amino acid aminotransferase: ilvE (OCAR_7205), OCAR_5218.
2) 3-Methyl-2-oxobutanoic acid => 2-Dehydropantoate. 5,10-Methylenetetrahydrofolate + 3-Methyl-2-oxobutanoic acid + H2O <=> Tetrahydrofolate + 2-Dehydropantoate (R01226, EC 2.1.2.11). Catalysed by 3-methyl-2-oxobutanoate hydroxymethyltransferase: panB (OCAR_6388).
3) 2-Dehydropantoate <=> (R)-Pantoate. (R)-Pantoate + NADP+ <=> 2-Dehydropantoate + NADPH + H+ (R02472, EC 1.1.1.169). Catalysed by 2-dehydropantoate 2-reductase: panE (OCAR_7085), panE2 (OCAR_5052), panE1 (OCAR_6559).
4) New starting compound: L-Aspartate => beta-Alanine. Reaction R00489. No gene is listed for this step.
5) (R)-Pantoate + beta-Alanine => Pantothenate. ATP + (R)-Pantoate + beta-Alanine <=> AMP + Diphosphate + Pantothenate (R02473, EC 6.3.2.1). Catalysed by pantoate--beta-alanine ligase: panC (OCAR_5759).

## Further reactions
3-Aminopropanal => beta-Alanine. 3-Aminopropanal + NAD+ + H2O <=> beta-Alanine + NADH + H+ (R00904, EC 1.2.1.3). Catalysed by aldehyde dehydrogenase (NAD+): OCAR_5100.
Pantetheine 4'-phosphate <=> Dephospho-CoA. Dephospho-CoA + H2O <=> Pantetheine 4'-phosphate + AMP (R03036, EC 3.6.1.9). Catalysed by nucleoside triphosphate diphosphatase: OCAR_6102.
CoA + Apo-[acyl-carrier protein] => Acyl-carrier protein + Adenosine 3',5'-bisphosphate. CoA + Apo-[acyl-carrier protein] <=> Adenosine 3',5'-bisphosphate + Acyl-carrier protein (R01625, EC 2.7.8.7). Catalysed by holo-[acyl-carrier protein] synthase: acpS (OCAR_5840).
Pyruvate => (S)-2-Acetolactate. (S)-2-Acetolactate + CO2 <=> 2 Pyruvate (R00226, EC 2.2.1.6). Catalysed by acetolactate synthase I/II/III large subunit: ilvB (OCAR_5290); acetolactate synthase I/III small subunit: ilvN (OCAR_5291).
(S)-2-Acetolactate => (R)-2,3-Dihydroxy-3-methylbutanoate. (R)-2,3-Dihydroxy-3-methylbutanoate + NADP+ <=> (S)-2-Acetolactate + NADPH + H+ (R04439, EC 1.1.1.86). Catalysed by ketol-acid reductoisomerase: ilvC (OCAR_5292).
(R)-2,3-Dihydroxy-3-methylbutanoate => 3-Methyl-2-oxobutanoic acid. (R)-2,3-Dihydroxy-3-methylbutanoate <=> 3-Methyl-2-oxobutanoic acid + H2O (R04441, EC 4.2.1.9). Catalysed by dihydroxy-acid dehydratase: ilvD (OCAR_4462), OCAR_6075, ilvD (OCAR_6278).
3-Ureidopropionate => beta-Alanine. 3-Ureidopropionate + H2O <=> beta-Alanine + CO2 + Ammonia (R00905, EC 3.5.1.6). Catalysed by beta-ureidopropionase / N-carbamoyl-L-amino-acid hydrolase: OCAR_6699.
Pantetheine => Pantetheine 4'-phosphate. ATP + Pantetheine <=> ADP + Pantetheine 4'-phosphate (R02971, EC 2.7.1.33). Catalysed by type I pantothenate kinase: coaA.
N-((R)-Pantothenoyl)-L-cysteine => (R)-4'-Phosphopantothenoyl-L-cysteine. ATP + N-((R)-Pantothenoyl)-L-cysteine <=> ADP + (R)-4'-Phosphopantothenoyl-L-cysteine (R04391, EC 2.7.1.33). Catalysed by type I pantothenate kinase: coaA.

Name of this pathway: Pantothenate and CoA biosynthesis - Afipia carboxidovorans OM5 (Mississippi)
KEGG pathway oca00770
Class: Metabolism > Metabolism of cofactors and vitamins

## Modules complete in this genome
Valine/isoleucine biosynthesis, pyruvate => valine / 2-oxobutanoate => isoleucine (M00019)
Coenzyme A biosynthesis, pantothenate => CoA (M00120)
